Transport, extracellular in an organism or community that the file does not name (part 3 of 4)
Subsystem of Skeletal Muscle ['T3(81416)'] (ACabbia/tissueModels-distance), a genome-scale metabolic model of an organism or community that the file does not name. It holds 612 reactions and 145 genes.
The model file names no subsystems; reactions are grouped by the subsystem or pathway that their identifiers have in BiGG, VMH, KEGG or MetaCyc, so a group may be only a fragment of its pathway.

282. Y+LAT2 Utilized transport (r1894)
   L-homoserine [extracellular space] + sodium(1+) [extracellular space] + L-valine [cytoplasm] -> L-homoserine [cytoplasm] + sodium(1+) [cytoplasm] + L-valine [extracellular space]
   Genes: HGNC:11064

283. Y+LAT2 Utilized transport (r1865)
   L-homoserine [cytoplasm] + sodium(1+) [extracellular space] + L-valine [extracellular space] -> L-homoserine [extracellular space] + sodium(1+) [cytoplasm] + L-valine [cytoplasm]
   Genes: HGNC:11064

284. Y+LAT2 Utilized transport (r1895)
   L-homoserine [extracellular space] + sodium(1+) [extracellular space] + L-threonine [cytoplasm] -> L-homoserine [cytoplasm] + sodium(1+) [cytoplasm] + L-threonine [extracellular space]
   Genes: HGNC:11064

285. Y+LAT2 Utilized transport (r1880)
   L-homoserine [cytoplasm] + sodium(1+) [extracellular space] + L-threonine [extracellular space] -> L-homoserine [extracellular space] + sodium(1+) [cytoplasm] + L-threonine [cytoplasm]
   Genes: HGNC:11064

286. Y+LAT2 Utilized transport (r1896)
   L-homoserine [extracellular space] + L-isoleucine [cytoplasm] + sodium(1+) [extracellular space] -> L-homoserine [cytoplasm] + L-isoleucine [extracellular space] + sodium(1+) [cytoplasm]
   Genes: HGNC:11064

287. Y+LAT2 Utilized transport (r1987)
   L-isoleucine [extracellular space] + L-lysinium(1+) [cytoplasm] + sodium(1+) [extracellular space] -> L-isoleucine [cytoplasm] + L-lysinium(1+) [extracellular space] + sodium(1+) [cytoplasm]
   Genes: HGNC:11064

288. Y+LAT2 Utilized transport (r1881)
   L-isoleucine [cytoplasm] + sodium(1+) [extracellular space] + L-threonine [extracellular space] -> L-isoleucine [extracellular space] + sodium(1+) [cytoplasm] + L-threonine [cytoplasm]
   Genes: HGNC:11064

289. Y+LAT2 Utilized transport (r1988)
   L-argininium(1+) [cytoplasm] + L-isoleucine [extracellular space] + sodium(1+) [extracellular space] -> L-argininium(1+) [extracellular space] + L-isoleucine [cytoplasm] + sodium(1+) [cytoplasm]
   Genes: HGNC:11064

290. Y+LAT2 Utilized transport (r1989)
   L-isoleucine [extracellular space] + sodium(1+) [extracellular space] + ornithine [cytoplasm] -> L-isoleucine [cytoplasm] + sodium(1+) [cytoplasm] + ornithine [extracellular space]
   Genes: HGNC:11064

291. Y+LAT2 Utilized transport (r1990)
   L-histidine [cytoplasm] + L-isoleucine [extracellular space] + sodium(1+) [extracellular space] -> L-histidine [extracellular space] + L-isoleucine [cytoplasm] + sodium(1+) [cytoplasm]
   Genes: HGNC:11064

292. Y+LAT2 Utilized transport (r1991)
   L-citrulline [cytoplasm] + L-isoleucine [extracellular space] + sodium(1+) [extracellular space] -> L-citrulline [extracellular space] + L-isoleucine [cytoplasm] + sodium(1+) [cytoplasm]
   Genes: HGNC:11064

293. L-serine/L-threonine Na-dependent exchange (Ser-L in) (SERTHRNaEx)
   sodium(1+) [extracellular space] + L-serine [extracellular space] + L-threonine [cytoplasm] -> sodium(1+) [cytoplasm] + L-serine [cytoplasm] + L-threonine [extracellular space]
   Genes: HGNC:10942 or HGNC:10943

294. L-serine/L-threonine Na-dependent exchange (Thr-L in) (THRSERNaEx)
   sodium(1+) [extracellular space] + L-serine [cytoplasm] + L-threonine [extracellular space] -> sodium(1+) [cytoplasm] + L-serine [extracellular space] + L-threonine [cytoplasm]
   Genes: HGNC:10942 or HGNC:10943

295. L-serine via sodium symport (SERt4)
   sodium(1+) [extracellular space] + L-serine [extracellular space] -> sodium(1+) [cytoplasm] + L-serine [cytoplasm]
   Genes: HGNC:11047 or HGNC:13447 or HGNC:13448 or (HGNC:13557 and HGNC:27960) or HGNC:14679 or (HGNC:27960 and HGNC:29437)

296. Y+LAT2 Utilized transport (r1750)
   sodium(1+) [extracellular space] + L-serine [cytoplasm] + L-tryptophan [extracellular space] -> sodium(1+) [cytoplasm] + L-serine [extracellular space] + L-tryptophan [cytoplasm]
   Genes: HGNC:11064

297. Y+LAT2 Utilized transport (r1721)
   sodium(1+) [extracellular space] + L-serine [extracellular space] + L-tryptophan [cytoplasm] -> sodium(1+) [cytoplasm] + L-serine [cytoplasm] + L-tryptophan [extracellular space]
   Genes: HGNC:11064

298. Y+LAT2 Utilized transport (r1780)
   sodium(1+) [extracellular space] + L-serine [cytoplasm] + L-tyrosine [extracellular space] -> sodium(1+) [cytoplasm] + L-serine [extracellular space] + L-tyrosine [cytoplasm]
   Genes: HGNC:11064

299. Y+LAT2 Utilized transport (r1723)
   sodium(1+) [extracellular space] + L-serine [extracellular space] + L-tyrosine [cytoplasm] -> sodium(1+) [cytoplasm] + L-serine [cytoplasm] + L-tyrosine [extracellular space]
   Genes: HGNC:11064

300. Y+LAT2 Utilized transport (r1825)
   sodium(1+) [extracellular space] + L-proline [extracellular space] + L-serine [cytoplasm] -> sodium(1+) [cytoplasm] + L-proline [cytoplasm] + L-serine [extracellular space]
   Genes: HGNC:11064

301. Y+LAT2 Utilized transport (r1726)
   sodium(1+) [extracellular space] + L-proline [cytoplasm] + L-serine [extracellular space] -> sodium(1+) [cytoplasm] + L-proline [extracellular space] + L-serine [cytoplasm]
   Genes: HGNC:11064

302. Y+LAT2 Utilized transport (r1826)
   L-methionine [cytoplasm] + sodium(1+) [extracellular space] + L-proline [extracellular space] -> L-methionine [extracellular space] + sodium(1+) [cytoplasm] + L-proline [cytoplasm]
   Genes: HGNC:11064

303. Y+LAT2 Utilized transport (r1741)
   L-methionine [extracellular space] + sodium(1+) [extracellular space] + L-proline [cytoplasm] -> L-methionine [cytoplasm] + sodium(1+) [cytoplasm] + L-proline [extracellular space]
   Genes: HGNC:11064

304. Y+LAT2 Utilized transport (r1856)
   L-methionine [cytoplasm] + sodium(1+) [extracellular space] + L-valine [extracellular space] -> L-methionine [extracellular space] + sodium(1+) [cytoplasm] + L-valine [cytoplasm]
   Genes: HGNC:11064

305. Y+LAT2 Utilized transport (r1743)
   L-methionine [extracellular space] + sodium(1+) [extracellular space] + L-valine [cytoplasm] -> L-methionine [cytoplasm] + sodium(1+) [cytoplasm] + L-valine [extracellular space]
   Genes: HGNC:11064

306. Y+LAT2 Utilized transport (r1871)
   L-methionine [cytoplasm] + sodium(1+) [extracellular space] + L-threonine [extracellular space] -> L-methionine [extracellular space] + sodium(1+) [cytoplasm] + L-threonine [cytoplasm]
   Genes: HGNC:11064

307. Y+LAT2 Utilized transport (r1744)
   L-methionine [extracellular space] + sodium(1+) [extracellular space] + L-threonine [cytoplasm] -> L-methionine [cytoplasm] + sodium(1+) [cytoplasm] + L-threonine [extracellular space]
   Genes: HGNC:11064

308. L-threonine  via sodium symport (THRt4)
   sodium(1+) [extracellular space] + L-threonine [extracellular space] -> sodium(1+) [cytoplasm] + L-threonine [cytoplasm]
   Genes: HGNC:11047 or HGNC:13447 or HGNC:13448 or (HGNC:13557 and HGNC:27960) or (HGNC:27960 and HGNC:29437)

309. Y+LAT2 Utilized transport (r1759)
   sodium(1+) [extracellular space] + L-threonine [cytoplasm] + L-tryptophan [extracellular space] -> sodium(1+) [cytoplasm] + L-threonine [extracellular space] + L-tryptophan [cytoplasm]
   Genes: HGNC:11064

310. Y+LAT2 Utilized transport (r1872)
   sodium(1+) [extracellular space] + L-threonine [extracellular space] + L-tryptophan [cytoplasm] -> sodium(1+) [cytoplasm] + L-threonine [cytoplasm] + L-tryptophan [extracellular space]
   Genes: HGNC:11064

311. Y+LAT2 Utilized transport (r1774)
   sodium(1+) [extracellular space] + L-phenylalanine [extracellular space] + L-threonine [cytoplasm] -> sodium(1+) [cytoplasm] + L-phenylalanine [cytoplasm] + L-threonine [extracellular space]
   Genes: HGNC:11064

312. Y+LAT2 Utilized transport (r1752)
   sodium(1+) [extracellular space] + L-phenylalanine [cytoplasm] + L-tryptophan [extracellular space] -> sodium(1+) [cytoplasm] + L-phenylalanine [extracellular space] + L-tryptophan [cytoplasm]
   Genes: HGNC:11064

313. Y+LAT2 Utilized transport (r1767)
   sodium(1+) [extracellular space] + L-phenylalanine [extracellular space] + L-tryptophan [cytoplasm] -> sodium(1+) [cytoplasm] + L-phenylalanine [cytoplasm] + L-tryptophan [extracellular space]
   Genes: HGNC:11064

314. Y+LAT2 Utilized transport (r1783)
   sodium(1+) [extracellular space] + L-phenylalanine [cytoplasm] + L-tyrosine [extracellular space] -> sodium(1+) [cytoplasm] + L-phenylalanine [extracellular space] + L-tyrosine [cytoplasm]
   Genes: HGNC:11064

315. Y+LAT2 Utilized transport (r1768)
   sodium(1+) [extracellular space] + L-phenylalanine [extracellular space] + L-tyrosine [cytoplasm] -> sodium(1+) [cytoplasm] + L-phenylalanine [cytoplasm] + L-tyrosine [extracellular space]
   Genes: HGNC:11064

316. Y+LAT2 Utilized transport (r1828)
   sodium(1+) [extracellular space] + L-phenylalanine [cytoplasm] + L-proline [extracellular space] -> sodium(1+) [cytoplasm] + L-phenylalanine [extracellular space] + L-proline [cytoplasm]
   Genes: HGNC:11064

317. Y+LAT2 Utilized transport (r1771)
   sodium(1+) [extracellular space] + L-phenylalanine [extracellular space] + L-proline [cytoplasm] -> sodium(1+) [cytoplasm] + L-phenylalanine [cytoplasm] + L-proline [extracellular space]
   Genes: HGNC:11064

318. Y+LAT2 Utilized transport (r1858)
   sodium(1+) [extracellular space] + L-phenylalanine [cytoplasm] + L-valine [extracellular space] -> sodium(1+) [cytoplasm] + L-phenylalanine [extracellular space] + L-valine [cytoplasm]
   Genes: HGNC:11064

319. Y+LAT2 Utilized transport (r1773)
   sodium(1+) [extracellular space] + L-phenylalanine [extracellular space] + L-valine [cytoplasm] -> sodium(1+) [cytoplasm] + L-phenylalanine [cytoplasm] + L-valine [extracellular space]
   Genes: HGNC:11064

320. Y+LAT2 Utilized transport (r1873)
   sodium(1+) [extracellular space] + L-phenylalanine [cytoplasm] + L-threonine [extracellular space] -> sodium(1+) [cytoplasm] + L-phenylalanine [extracellular space] + L-threonine [cytoplasm]
   Genes: HGNC:11064

321. Y+LAT2 Utilized transport (r1942)
   L-lysinium(1+) [cytoplasm] + sodium(1+) [extracellular space] + L-phenylalanine [extracellular space] -> L-lysinium(1+) [extracellular space] + sodium(1+) [cytoplasm] + L-phenylalanine [cytoplasm]
   Genes: HGNC:11064

322. Y+LAT2 Utilized transport (r1943)
   L-argininium(1+) [cytoplasm] + sodium(1+) [extracellular space] + L-phenylalanine [extracellular space] -> L-argininium(1+) [extracellular space] + sodium(1+) [cytoplasm] + L-phenylalanine [cytoplasm]
   Genes: HGNC:11064

323. Y+LAT2 Utilized transport (r1944)
   sodium(1+) [extracellular space] + ornithine [cytoplasm] + L-phenylalanine [extracellular space] -> sodium(1+) [cytoplasm] + ornithine [extracellular space] + L-phenylalanine [cytoplasm]
   Genes: HGNC:11064

324. Y+LAT2 Utilized transport (r1945)
   L-histidine [cytoplasm] + sodium(1+) [extracellular space] + L-phenylalanine [extracellular space] -> L-histidine [extracellular space] + sodium(1+) [cytoplasm] + L-phenylalanine [cytoplasm]
   Genes: HGNC:11064

325. Y+LAT2 Utilized transport (r1946)
   L-citrulline [cytoplasm] + sodium(1+) [extracellular space] + L-phenylalanine [extracellular space] -> L-citrulline [extracellular space] + sodium(1+) [cytoplasm] + L-phenylalanine [cytoplasm]
   Genes: HGNC:11064

326. Y+LAT2 Utilized transport (r1789)
   sodium(1+) [extracellular space] + L-threonine [cytoplasm] + L-tyrosine [extracellular space] -> sodium(1+) [cytoplasm] + L-threonine [extracellular space] + L-tyrosine [cytoplasm]
   Genes: HGNC:11064

327. Y+LAT2 Utilized transport (r1874)
   sodium(1+) [extracellular space] + L-threonine [extracellular space] + L-tyrosine [cytoplasm] -> sodium(1+) [cytoplasm] + L-threonine [cytoplasm] + L-tyrosine [extracellular space]
   Genes: HGNC:11064

328. Y+LAT2 Utilized transport (r1834)
   sodium(1+) [extracellular space] + L-proline [extracellular space] + L-threonine [cytoplasm] -> sodium(1+) [cytoplasm] + L-proline [cytoplasm] + L-threonine [extracellular space]
   Genes: HGNC:11064

329. Y+LAT2 Utilized transport (r1756)
   sodium(1+) [extracellular space] + L-proline [cytoplasm] + L-tryptophan [extracellular space] -> sodium(1+) [cytoplasm] + L-proline [extracellular space] + L-tryptophan [cytoplasm]
   Genes: HGNC:11064

330. Y+LAT2 Utilized transport (r1827)
   sodium(1+) [extracellular space] + L-proline [extracellular space] + L-tryptophan [cytoplasm] -> sodium(1+) [cytoplasm] + L-proline [cytoplasm] + L-tryptophan [extracellular space]
   Genes: HGNC:11064

331. Y+LAT2 Utilized transport (r1786)
   sodium(1+) [extracellular space] + L-proline [cytoplasm] + L-tyrosine [extracellular space] -> sodium(1+) [cytoplasm] + L-proline [extracellular space] + L-tyrosine [cytoplasm]
   Genes: HGNC:11064

332. Y+LAT2 Utilized transport (r1829)
   sodium(1+) [extracellular space] + L-proline [extracellular space] + L-tyrosine [cytoplasm] -> sodium(1+) [cytoplasm] + L-proline [cytoplasm] + L-tyrosine [extracellular space]
   Genes: HGNC:11064

333. Y+LAT2 Utilized transport (r1862)
   sodium(1+) [extracellular space] + L-proline [cytoplasm] + L-valine [extracellular space] -> sodium(1+) [cytoplasm] + L-proline [extracellular space] + L-valine [cytoplasm]
   Genes: HGNC:11064

334. Y+LAT2 Utilized transport (r1833)
   sodium(1+) [extracellular space] + L-proline [extracellular space] + L-valine [cytoplasm] -> sodium(1+) [cytoplasm] + L-proline [cytoplasm] + L-valine [extracellular space]
   Genes: HGNC:11064

335. Y+LAT2 Utilized transport (r1877)
   sodium(1+) [extracellular space] + L-proline [cytoplasm] + L-threonine [extracellular space] -> sodium(1+) [cytoplasm] + L-proline [extracellular space] + L-threonine [cytoplasm]
   Genes: HGNC:11064

336. Y+LAT2 Utilized transport (r1962)
   L-lysinium(1+) [cytoplasm] + sodium(1+) [extracellular space] + L-proline [extracellular space] -> L-lysinium(1+) [extracellular space] + sodium(1+) [cytoplasm] + L-proline [cytoplasm]
   Genes: HGNC:11064

337. aspartate intake by system ASCT-1 transporter (ASPPROASCT1)
   L-aspartate(1-) [extracellular space] + sodium(1+) [extracellular space] + L-proline [cytoplasm] -> L-aspartate(1-) [cytoplasm] + sodium(1+) [cytoplasm] + L-proline [extracellular space]
   Genes: HGNC:10942

338. Y+LAT2 Utilized transport (r1963)
   L-argininium(1+) [cytoplasm] + sodium(1+) [extracellular space] + L-proline [extracellular space] -> L-argininium(1+) [extracellular space] + sodium(1+) [cytoplasm] + L-proline [cytoplasm]
   Genes: HGNC:11064

339. Y+LAT2 Utilized transport (r1964)
   sodium(1+) [extracellular space] + ornithine [cytoplasm] + L-proline [extracellular space] -> sodium(1+) [cytoplasm] + ornithine [extracellular space] + L-proline [cytoplasm]
   Genes: HGNC:11064

340. Y+LAT2 Utilized transport (r1965)
   L-histidine [cytoplasm] + sodium(1+) [extracellular space] + L-proline [extracellular space] -> L-histidine [extracellular space] + sodium(1+) [cytoplasm] + L-proline [cytoplasm]
   Genes: HGNC:11064

341. Y+LAT2 Utilized transport (r1966)
   L-citrulline [cytoplasm] + sodium(1+) [extracellular space] + L-proline [extracellular space] -> L-citrulline [extracellular space] + sodium(1+) [cytoplasm] + L-proline [cytoplasm]
   Genes: HGNC:11064

342. Y+LAT2 Utilized transport (r1864)
   sodium(1+) [extracellular space] + L-threonine [cytoplasm] + L-valine [extracellular space] -> sodium(1+) [cytoplasm] + L-threonine [extracellular space] + L-valine [cytoplasm]
   Genes: HGNC:11064

343. Y+LAT2 Utilized transport (r1879)
   sodium(1+) [extracellular space] + L-threonine [extracellular space] + L-valine [cytoplasm] -> sodium(1+) [cytoplasm] + L-threonine [cytoplasm] + L-valine [extracellular space]
   Genes: HGNC:11064

344. Y+LAT2 Utilized transport (r1855)
   sodium(1+) [extracellular space] + L-serine [cytoplasm] + L-valine [extracellular space] -> sodium(1+) [cytoplasm] + L-serine [extracellular space] + L-valine [cytoplasm]
   Genes: HGNC:11064

345. Y+LAT2 Utilized transport (r1728)
   sodium(1+) [extracellular space] + L-serine [extracellular space] + L-valine [cytoplasm] -> sodium(1+) [cytoplasm] + L-serine [cytoplasm] + L-valine [extracellular space]
   Genes: HGNC:11064

346. Y+LAT2 Utilized transport (r1857)
   sodium(1+) [extracellular space] + L-tryptophan [cytoplasm] + L-valine [extracellular space] -> sodium(1+) [cytoplasm] + L-tryptophan [extracellular space] + L-valine [cytoplasm]
   Genes: HGNC:11064

347. L-tryptophan transport (TRPt)
   L-tryptophan [extracellular space] <-> L-tryptophan [cytoplasm]
   Genes: HGNC:17027 or HGNC:19660

348. Y+LAT2 Utilized transport (r1782)
   sodium(1+) [extracellular space] + L-tryptophan [cytoplasm] + L-tyrosine [extracellular space] -> sodium(1+) [cytoplasm] + L-tryptophan [extracellular space] + L-tyrosine [cytoplasm]
   Genes: HGNC:11064

349. Y+LAT2 Utilized transport (r1753)
   sodium(1+) [extracellular space] + L-tryptophan [extracellular space] + L-tyrosine [cytoplasm] -> sodium(1+) [cytoplasm] + L-tryptophan [cytoplasm] + L-tyrosine [extracellular space]
   Genes: HGNC:11064

350. L-tyrosine transport (TYRt)
   L-tyrosine [extracellular space] <-> L-tyrosine [cytoplasm]
   Genes: HGNC:17027

351. Y+LAT2 Utilized transport (r1859)
   sodium(1+) [extracellular space] + L-tyrosine [cytoplasm] + L-valine [extracellular space] -> sodium(1+) [cytoplasm] + L-tyrosine [extracellular space] + L-valine [cytoplasm]
   Genes: HGNC:11064

352. Y+LAT2 Utilized transport (r1788)
   sodium(1+) [extracellular space] + L-tyrosine [extracellular space] + L-valine [cytoplasm] -> sodium(1+) [cytoplasm] + L-tyrosine [cytoplasm] + L-valine [extracellular space]
   Genes: HGNC:11064

353. Y+LAT2 Utilized transport (r1972)
   L-lysinium(1+) [cytoplasm] + sodium(1+) [extracellular space] + L-valine [extracellular space] -> L-lysinium(1+) [extracellular space] + sodium(1+) [cytoplasm] + L-valine [cytoplasm]
   Genes: HGNC:11064

354. Y+LAT2 Utilized transport (r1758)
   sodium(1+) [extracellular space] + L-tryptophan [extracellular space] + L-valine [cytoplasm] -> sodium(1+) [cytoplasm] + L-tryptophan [cytoplasm] + L-valine [extracellular space]
   Genes: HGNC:11064

355. Y+LAT2 Utilized transport (r1973)
   L-argininium(1+) [cytoplasm] + sodium(1+) [extracellular space] + L-valine [extracellular space] -> L-argininium(1+) [extracellular space] + sodium(1+) [cytoplasm] + L-valine [cytoplasm]
   Genes: HGNC:11064

356. Y+LAT2 Utilized transport (r1974)
   sodium(1+) [extracellular space] + ornithine [cytoplasm] + L-valine [extracellular space] -> sodium(1+) [cytoplasm] + ornithine [extracellular space] + L-valine [cytoplasm]
   Genes: HGNC:11064

357. Y+LAT2 Utilized transport (r1975)
   L-histidine [cytoplasm] + sodium(1+) [extracellular space] + L-valine [extracellular space] -> L-histidine [extracellular space] + sodium(1+) [cytoplasm] + L-valine [cytoplasm]
   Genes: HGNC:11064

358. Y+LAT2 Utilized transport (r1976)
   L-citrulline [cytoplasm] + sodium(1+) [extracellular space] + L-valine [extracellular space] -> L-citrulline [extracellular space] + sodium(1+) [cytoplasm] + L-valine [cytoplasm]
   Genes: HGNC:11064

359. Y+LAT2 Utilized transport (r1947)
   L-lysinium(1+) [cytoplasm] + sodium(1+) [extracellular space] + L-tyrosine [extracellular space] -> L-lysinium(1+) [extracellular space] + sodium(1+) [cytoplasm] + L-tyrosine [cytoplasm]
   Genes: HGNC:11064

360. Y+LAT2 Utilized transport (r1948)
   L-argininium(1+) [cytoplasm] + sodium(1+) [extracellular space] + L-tyrosine [extracellular space] -> L-argininium(1+) [extracellular space] + sodium(1+) [cytoplasm] + L-tyrosine [cytoplasm]
   Genes: HGNC:11064

361. Y+LAT2 Utilized transport (r1949)
   sodium(1+) [extracellular space] + ornithine [cytoplasm] + L-tyrosine [extracellular space] -> sodium(1+) [cytoplasm] + ornithine [extracellular space] + L-tyrosine [cytoplasm]
   Genes: HGNC:11064

362. Y+LAT2 Utilized transport (r1950)
   L-histidine [cytoplasm] + sodium(1+) [extracellular space] + L-tyrosine [extracellular space] -> L-histidine [extracellular space] + sodium(1+) [cytoplasm] + L-tyrosine [cytoplasm]
   Genes: HGNC:11064

363. Y+LAT2 Utilized transport (r1951)
   L-citrulline [cytoplasm] + sodium(1+) [extracellular space] + L-tyrosine [extracellular space] -> L-citrulline [extracellular space] + sodium(1+) [cytoplasm] + L-tyrosine [cytoplasm]
   Genes: HGNC:11064

364. Y+LAT2 Utilized transport (r1937)
   L-lysinium(1+) [cytoplasm] + sodium(1+) [extracellular space] + L-tryptophan [extracellular space] -> L-lysinium(1+) [extracellular space] + sodium(1+) [cytoplasm] + L-tryptophan [cytoplasm]
   Genes: HGNC:11064

365. Y+LAT2 Utilized transport (r1938)
   L-argininium(1+) [cytoplasm] + sodium(1+) [extracellular space] + L-tryptophan [extracellular space] -> L-argininium(1+) [extracellular space] + sodium(1+) [cytoplasm] + L-tryptophan [cytoplasm]
   Genes: HGNC:11064

366. Y+LAT2 Utilized transport (r1939)
   sodium(1+) [extracellular space] + ornithine [cytoplasm] + L-tryptophan [extracellular space] -> sodium(1+) [cytoplasm] + ornithine [extracellular space] + L-tryptophan [cytoplasm]
   Genes: HGNC:11064

367. Y+LAT2 Utilized transport (r1940)
   L-histidine [cytoplasm] + sodium(1+) [extracellular space] + L-tryptophan [extracellular space] -> L-histidine [extracellular space] + sodium(1+) [cytoplasm] + L-tryptophan [cytoplasm]
   Genes: HGNC:11064

368. Y+LAT2 Utilized transport (r1941)
   L-citrulline [cytoplasm] + sodium(1+) [extracellular space] + L-tryptophan [extracellular space] -> L-citrulline [extracellular space] + sodium(1+) [cytoplasm] + L-tryptophan [cytoplasm]
   Genes: HGNC:11064

369. Y+LAT2 Utilized transport (r1928)
   L-argininium(1+) [cytoplasm] + sodium(1+) [extracellular space] + L-serine [extracellular space] -> L-argininium(1+) [extracellular space] + sodium(1+) [cytoplasm] + L-serine [cytoplasm]
   Genes: HGNC:11064

370. Y+LAT2 Utilized transport (r1929)
   sodium(1+) [extracellular space] + ornithine [cytoplasm] + L-serine [extracellular space] -> sodium(1+) [cytoplasm] + ornithine [extracellular space] + L-serine [cytoplasm]
   Genes: HGNC:11064

371. Y+LAT2 Utilized transport (r1930)
   L-histidine [cytoplasm] + sodium(1+) [extracellular space] + L-serine [extracellular space] -> L-histidine [extracellular space] + sodium(1+) [cytoplasm] + L-serine [cytoplasm]
   Genes: HGNC:11064

372. Y+LAT2 Utilized transport (r1931)
   L-citrulline [cytoplasm] + sodium(1+) [extracellular space] + L-serine [extracellular space] -> L-citrulline [extracellular space] + sodium(1+) [cytoplasm] + L-serine [cytoplasm]
   Genes: HGNC:11064

373. Y+LAT2 Utilized transport (r1977)
   L-lysinium(1+) [cytoplasm] + sodium(1+) [extracellular space] + L-threonine [extracellular space] -> L-lysinium(1+) [extracellular space] + sodium(1+) [cytoplasm] + L-threonine [cytoplasm]
   Genes: HGNC:11064

374. Y+LAT2 Utilized transport (r1978)
   L-argininium(1+) [cytoplasm] + sodium(1+) [extracellular space] + L-threonine [extracellular space] -> L-argininium(1+) [extracellular space] + sodium(1+) [cytoplasm] + L-threonine [cytoplasm]
   Genes: HGNC:11064

375. Y+LAT2 Utilized transport (r1979)
   sodium(1+) [extracellular space] + ornithine [cytoplasm] + L-threonine [extracellular space] -> sodium(1+) [cytoplasm] + ornithine [extracellular space] + L-threonine [cytoplasm]
   Genes: HGNC:11064

376. Y+LAT2 Utilized transport (r1980)
   L-histidine [cytoplasm] + sodium(1+) [extracellular space] + L-threonine [extracellular space] -> L-histidine [extracellular space] + sodium(1+) [cytoplasm] + L-threonine [cytoplasm]
   Genes: HGNC:11064

377. Y+LAT2 Utilized transport (r1981)
   L-citrulline [cytoplasm] + sodium(1+) [extracellular space] + L-threonine [extracellular space] -> L-citrulline [extracellular space] + sodium(1+) [cytoplasm] + L-threonine [cytoplasm]
   Genes: HGNC:11064

378. Y+LAT2 Utilized transport (r1932)
   L-lysinium(1+) [cytoplasm] + L-methionine [extracellular space] + sodium(1+) [extracellular space] -> L-lysinium(1+) [extracellular space] + L-methionine [cytoplasm] + sodium(1+) [cytoplasm]
   Genes: HGNC:11064

379. Y+LAT2 Utilized transport (r1933)
   L-argininium(1+) [cytoplasm] + L-methionine [extracellular space] + sodium(1+) [extracellular space] -> L-argininium(1+) [extracellular space] + L-methionine [cytoplasm] + sodium(1+) [cytoplasm]
   Genes: HGNC:11064

380. Y+LAT2 Utilized transport (r1934)
   L-methionine [extracellular space] + sodium(1+) [extracellular space] + ornithine [cytoplasm] -> L-methionine [cytoplasm] + sodium(1+) [cytoplasm] + ornithine [extracellular space]
   Genes: HGNC:11064

381. Y+LAT2 Utilized transport (r1935)
   L-histidine [cytoplasm] + L-methionine [extracellular space] + sodium(1+) [extracellular space] -> L-histidine [extracellular space] + L-methionine [cytoplasm] + sodium(1+) [cytoplasm]
   Genes: HGNC:11064

382. Y+LAT2 Utilized transport (r1936)
   L-citrulline [cytoplasm] + L-methionine [extracellular space] + sodium(1+) [extracellular space] -> L-citrulline [extracellular space] + L-methionine [cytoplasm] + sodium(1+) [cytoplasm]
   Genes: HGNC:11064

383. Y+LAT2 Utilized transport (r1982)
   L-homoserine [extracellular space] + L-lysinium(1+) [cytoplasm] + sodium(1+) [extracellular space] -> L-homoserine [cytoplasm] + L-lysinium(1+) [extracellular space] + sodium(1+) [cytoplasm]
   Genes: HGNC:11064

384. Y+LAT2 Utilized transport (r1983)
   L-argininium(1+) [cytoplasm] + L-homoserine [extracellular space] + sodium(1+) [extracellular space] -> L-argininium(1+) [extracellular space] + L-homoserine [cytoplasm] + sodium(1+) [cytoplasm]
   Genes: HGNC:11064

385. Y+LAT2 Utilized transport (r1984)
   L-homoserine [extracellular space] + sodium(1+) [extracellular space] + ornithine [cytoplasm] -> L-homoserine [cytoplasm] + sodium(1+) [cytoplasm] + ornithine [extracellular space]
   Genes: HGNC:11064

386. Y+LAT2 Utilized transport (r1985)
   L-histidine [cytoplasm] + L-homoserine [extracellular space] + sodium(1+) [extracellular space] -> L-histidine [extracellular space] + L-homoserine [cytoplasm] + sodium(1+) [cytoplasm]
   Genes: HGNC:11064

387. Y+LAT2 Utilized transport (r1986)
   L-citrulline [cytoplasm] + L-homoserine [extracellular space] + sodium(1+) [extracellular space] -> L-citrulline [extracellular space] + L-homoserine [cytoplasm] + sodium(1+) [cytoplasm]
   Genes: HGNC:11064

388. Y+LAT2 Utilized transport (r1957)
   L-leucine [extracellular space] + L-lysinium(1+) [cytoplasm] + sodium(1+) [extracellular space] -> L-leucine [cytoplasm] + L-lysinium(1+) [extracellular space] + sodium(1+) [cytoplasm]
   Genes: HGNC:11064

389. Y+LAT2 Utilized transport (r1958)
   L-argininium(1+) [cytoplasm] + L-leucine [extracellular space] + sodium(1+) [extracellular space] -> L-argininium(1+) [extracellular space] + L-leucine [cytoplasm] + sodium(1+) [cytoplasm]
   Genes: HGNC:11064

390. Y+LAT2 Utilized transport (r1959)
   L-leucine [extracellular space] + sodium(1+) [extracellular space] + ornithine [cytoplasm] -> L-leucine [cytoplasm] + sodium(1+) [cytoplasm] + ornithine [extracellular space]
   Genes: HGNC:11064

391. Y+LAT2 Utilized transport (r1960)
   L-histidine [cytoplasm] + L-leucine [extracellular space] + sodium(1+) [extracellular space] -> L-histidine [extracellular space] + L-leucine [cytoplasm] + sodium(1+) [cytoplasm]
   Genes: HGNC:11064

392. Y+LAT2 Utilized transport (r1961)
   L-citrulline [cytoplasm] + L-leucine [extracellular space] + sodium(1+) [extracellular space] -> L-citrulline [extracellular space] + L-leucine [cytoplasm] + sodium(1+) [cytoplasm]
   Genes: HGNC:11064

393. Y+LAT2 Utilized transport (r1920)
   L-alanine [extracellular space] + L-histidine [cytoplasm] + sodium(1+) [extracellular space] -> L-alanine [cytoplasm] + L-histidine [extracellular space] + sodium(1+) [cytoplasm]
   Genes: HGNC:11064

394. Y+LAT2 Utilized transport (r1925)
   L-glutamine [extracellular space] + L-histidine [cytoplasm] + sodium(1+) [extracellular space] -> L-glutamine [cytoplasm] + L-histidine [extracellular space] + sodium(1+) [cytoplasm]
   Genes: HGNC:11064

395. Y+LAT2 Utilized transport (r1955)
   L-cysteine [extracellular space] + L-histidine [cytoplasm] + sodium(1+) [extracellular space] -> L-cysteine [cytoplasm] + L-histidine [extracellular space] + sodium(1+) [cytoplasm]
   Genes: HGNC:11064

396. Y+LAT2 Utilized transport (r1970)
   L-asparagine [extracellular space] + L-histidine [cytoplasm] + sodium(1+) [extracellular space] -> L-asparagine [cytoplasm] + L-histidine [extracellular space] + sodium(1+) [cytoplasm]
   Genes: HGNC:11064

397. Y+LAT2 Utilized transport (r1914)
   glycine [extracellular space] + sodium(1+) [extracellular space] + ornithine [cytoplasm] -> glycine [cytoplasm] + sodium(1+) [cytoplasm] + ornithine [extracellular space]
   Genes: HGNC:11064

398. Y+LAT2 Utilized transport (r1919)
   L-alanine [extracellular space] + sodium(1+) [extracellular space] + ornithine [cytoplasm] -> L-alanine [cytoplasm] + sodium(1+) [cytoplasm] + ornithine [extracellular space]
   Genes: HGNC:11064

399. Y+LAT2 Utilized transport (r1924)
   L-glutamine [extracellular space] + sodium(1+) [extracellular space] + ornithine [cytoplasm] -> L-glutamine [cytoplasm] + sodium(1+) [cytoplasm] + ornithine [extracellular space]
   Genes: HGNC:11064

400. Y+LAT2 Utilized transport (r1954)
   L-cysteine [extracellular space] + sodium(1+) [extracellular space] + ornithine [cytoplasm] -> L-cysteine [cytoplasm] + sodium(1+) [cytoplasm] + ornithine [extracellular space]
   Genes: HGNC:11064

401. Y+LAT2 Utilized transport (r1969)
   L-asparagine [extracellular space] + sodium(1+) [extracellular space] + ornithine [cytoplasm] -> L-asparagine [cytoplasm] + sodium(1+) [cytoplasm] + ornithine [extracellular space]
   Genes: HGNC:11064

402. Y+LAT2 Utilized transport (r1917)
   L-alanine [extracellular space] + L-lysinium(1+) [cytoplasm] + sodium(1+) [extracellular space] -> L-alanine [cytoplasm] + L-lysinium(1+) [extracellular space] + sodium(1+) [cytoplasm]
   Genes: HGNC:11064

403. Y+LAT2 Utilized transport (r1922)
   L-glutamine [extracellular space] + L-lysinium(1+) [cytoplasm] + sodium(1+) [extracellular space] -> L-glutamine [cytoplasm] + L-lysinium(1+) [extracellular space] + sodium(1+) [cytoplasm]
   Genes: HGNC:11064

404. Y+LAT2 Utilized transport (r1967)
   L-asparagine [extracellular space] + L-lysinium(1+) [cytoplasm] + sodium(1+) [extracellular space] -> L-asparagine [cytoplasm] + L-lysinium(1+) [extracellular space] + sodium(1+) [cytoplasm]
   Genes: HGNC:11064

405. Y+LAT2 Utilized transport (r1916)
   L-citrulline [cytoplasm] + glycine [extracellular space] + sodium(1+) [extracellular space] -> L-citrulline [extracellular space] + glycine [cytoplasm] + sodium(1+) [cytoplasm]
   Genes: HGNC:11064

406. Y+LAT2 Utilized transport (r1968)
   L-argininium(1+) [cytoplasm] + L-asparagine [extracellular space] + sodium(1+) [extracellular space] -> L-argininium(1+) [extracellular space] + L-asparagine [cytoplasm] + sodium(1+) [cytoplasm]
   Genes: HGNC:11064

407. Y+LAT2 Utilized transport (r1971)
   L-asparagine [extracellular space] + L-citrulline [cytoplasm] + sodium(1+) [extracellular space] -> L-asparagine [cytoplasm] + L-citrulline [extracellular space] + sodium(1+) [cytoplasm]
   Genes: HGNC:11064

408. Y+LAT2 Utilized transport (r1918)
   L-alanine [extracellular space] + L-argininium(1+) [cytoplasm] + sodium(1+) [extracellular space] -> L-alanine [cytoplasm] + L-argininium(1+) [extracellular space] + sodium(1+) [cytoplasm]
   Genes: HGNC:11064

409. Y+LAT2 Utilized transport (r1923)
   L-argininium(1+) [cytoplasm] + L-glutamine [extracellular space] + sodium(1+) [extracellular space] -> L-argininium(1+) [extracellular space] + L-glutamine [cytoplasm] + sodium(1+) [cytoplasm]
   Genes: HGNC:11064

410. Y+LAT2 Utilized transport (r1953)
   L-argininium(1+) [cytoplasm] + L-cysteine [extracellular space] + sodium(1+) [extracellular space] -> L-argininium(1+) [extracellular space] + L-cysteine [cytoplasm] + sodium(1+) [cytoplasm]
   Genes: HGNC:11064

411. Y+LAT2 Utilized transport (r1956)
   L-citrulline [cytoplasm] + L-cysteine [extracellular space] + sodium(1+) [extracellular space] -> L-citrulline [extracellular space] + L-cysteine [cytoplasm] + sodium(1+) [cytoplasm]
   Genes: HGNC:11064

412. Y+LAT2 Utilized transport (r1926)
   L-citrulline [cytoplasm] + L-glutamine [extracellular space] + sodium(1+) [extracellular space] -> L-citrulline [extracellular space] + L-glutamine [cytoplasm] + sodium(1+) [cytoplasm]
   Genes: HGNC:11064

413. Y+LAT2 Utilized transport (r1921)
   L-alanine [extracellular space] + L-citrulline [cytoplasm] + sodium(1+) [extracellular space] -> L-alanine [cytoplasm] + L-citrulline [extracellular space] + sodium(1+) [cytoplasm]
   Genes: HGNC:11064

414. exit of hydroxy-prloine across the basolateral surface of enterocytes (4HPROLTASCT1)
   trans-4-hydroxy-L-proline [cytoplasm] + L-alanine [extracellular space] + sodium(1+) [extracellular space] -> trans-4-hydroxy-L-proline [extracellular space] + L-alanine [cytoplasm] + sodium(1+) [cytoplasm]
   Genes: HGNC:10942

415. transport of L-OH-Proline by the apical IMINO amino acid transporters in kidney and intestine (4OHPROIMINOtc)
   trans-4-hydroxy-L-proline [extracellular space] + chloride [extracellular space] + 2 sodium(1+) [extracellular space] -> trans-4-hydroxy-L-proline [cytoplasm] + chloride [cytoplasm] + 2 sodium(1+) [cytoplasm]
   Genes: HGNC:29437 and HGNC:30927

416. Transport of trans-4-hydroxy-L-proline (4HPRO_LTte)
   trans-4-hydroxy-L-proline [extracellular space] <-> trans-4-hydroxy-L-proline [mitochondrion]

417. hydrolysis of cholesterol ester by cholesterol esterase (CHOLESTle), EC 3.1.1.13
   H2O + cholesterol ester -> fatty acid anion + cholesterol + H+  (extracellular space)
   Genes: HGNC:6617

418. RTOTAL transport (RTOTALt)
   fatty acid anion [extracellular space] <-> fatty acid anion [cytoplasm]

419. N1-Methylnicotinamide transport (1MNCAMti)
   1-methylnicotinamide [cytoplasm] + ATP(4-) [cytoplasm] + H2O [cytoplasm] -> 1-methylnicotinamide [extracellular space] + ADP(3-) [cytoplasm] + H+ [cytoplasm] + phosphate [cytoplasm]

420. 2-methylcitrate transport via diffusion (2MCITt)
   2-methylcitrate(3-) [cytoplasm] <-> 2-methylcitrate(3-) [extracellular space]

421. 3,4-Dihydroxyphenylethyleneglycol transport (diffusion) (34DHOXPEGt)
   3,4-dihydroxyphenylethyleneglycol [cytoplasm] <-> 3,4-dihydroxyphenylethyleneglycol [extracellular space]